90245.4 (emmamglass/PATHGENN): Fatty acid biosynthesis
Organism: Oligella urethralis
39 reactions and 19 genes.
The model file names no subsystems; reactions are grouped by the subsystem or pathway that their identifiers have in BiGG, VMH, KEGG or MetaCyc, so a group may be only a fragment of its pathway.
The model names genes by KEGG entries, such as roa:Pd630_LPD03155. These are probably homologs, not this organism's own genes.

1. (3R)-3-Hydroxypalmitoyl-[acyl-carrier-protein]:NADP+ oxidoreductase, EC 1.1.1.100, 2.3.1.85, 2.3.1.86
   R-3-hydroxypalmitoyl-acyl-carrierprotein- + NADP + 2 H+ ⇌ 3-oxohexadecanoyl-acp + NADPH  (cytosol)
   Genes: roa:Pd630_LPD03155 or our:CEQ07_08950 or our:CEQ07_11060 or gjf:M493_17165

2. 3-oxoacyl-[acyl-carrier-protein] synthase, EC 2.3.1.179, 2.3.1.180, 2.3.1.41
   Myristoyl-ACP + Malonyl-acyl-carrierprotein- ⇌ CO2 + 3-oxohexadecanoyl-acp + ACP  (cytosol)
   Genes: our:CEQ07_08940

3. FabD, EC 2.3.1.39, 2.3.1.85, 2.3.1.86
   H+ + Malonyl-CoA + ACP ⇌ Malonyl-acyl-carrierprotein- + CoA  (cytosol)
   Genes: our:CEQ07_08955

4. 3-oxo-hexanoyl-[acyl-carrier protein] synthase, EC 2.3.1.179, 2.3.1.180, 2.3.1.41
   Butyryl-ACP + Malonyl-acyl-carrierprotein- ⇌ CO2 + 3-Oxohexanoyl-[acp] + ACP  (cytosol)
   Genes: our:CEQ07_08940

5. 3-Hydroxyhexanoyl-[Acyl-Carrier Protein] Reductase, EC 1.1.1.100, 2.3.1.85, 2.3.1.86
   D-3-Hydroxyhexanoyl-[acp] + NADP ⇌ 3-Oxohexanoyl-[acp] + NADPH  (cytosol)
   Genes: roa:Pd630_LPD03155 or our:CEQ07_08950 or our:CEQ07_11060 or gjf:M493_17165

6. 3-oxo-decanoyl-[acyl-carrier protein] synthase, EC 2.3.1.179, 2.3.1.180, 2.3.1.41
   Octanoyl-ACP + Malonyl-acyl-carrierprotein- ⇌ CO2 + 3-oxodecanoyl-acp + ACP  (cytosol)
   Genes: our:CEQ07_08940

7. (3R)-3-Hydroxydecanoyl-[acyl-carrier-protein]:NADP+ oxidoreductase, EC 1.1.1.100, 2.3.1.85, 2.3.1.86
   (R)-3-Hydroxydecanoyl-[acyl-carrier protein] + NADP ⇌ 3-oxodecanoyl-acp + NADPH + H+  (cytosol)
   Genes: roa:Pd630_LPD03155 or our:CEQ07_08950 or our:CEQ07_11060 or gjf:M493_17165

8. Beta-Ketoacyl-Acp Synthetase, EC 2.3.1.179, 2.3.1.180, 2.3.1.41
   Dodecanoyl-ACP + Malonyl-acyl-carrierprotein- ⇌ CO2 + 3-oxotetradecanoyl-acp + ACP  (cytosol)
   Genes: our:CEQ07_08940

9. 3-Oxo-Meristoyl-[Acyl-Carrier Protein] Reductase, EC 1.1.1.100, 2.3.1.85, 2.3.1.86
   HMA + NADP ⇌ 3-oxotetradecanoyl-acp + NADPH  (cytosol)
   Genes: roa:Pd630_LPD03155 or our:CEQ07_08950 or our:CEQ07_11060 or gjf:M493_17165

10. 3-oxo-octanoyl-[acyl-carrier protein] synthase, EC 2.3.1.179, 2.3.1.180, 2.3.1.41
   H+ + Hexanoyl-ACP + Malonyl-acyl-carrierprotein- ⇌ CO2 + 3-oxooctanoyl-acp + ACP  (cytosol)
   Genes: our:CEQ07_08940

11. (3R)-3-Hydroxyoctanoyl-[acyl-carrier-protein]:NADP+ oxidoreductase, EC 1.1.1.100, 2.3.1.85, 2.3.1.86
   (R)-3-Hydroxyoctanoyl-[acyl-carrier protein] + NADP ⇌ 3-oxooctanoyl-acp + NADPH + H+  (cytosol)
   Genes: roa:Pd630_LPD03155 or our:CEQ07_08950 or our:CEQ07_11060 or gjf:M493_17165

12. Acetoacetyl-[Acyl-Carrier Protein] Synthase, EC 2.3.1.179, 2.3.1.180, 2.3.1.41
   Acetyl-ACP + Malonyl-acyl-carrierprotein- ⇌ CO2 + Acetoacetyl-ACP + ACP  (cytosol)
   Genes: our:CEQ07_08940

13. (3R)-3-Hydroxybutanoyl-[acyl-carrier protein]:NADP+ oxidoreductase, EC 1.1.1.100, 2.3.1.85, 2.3.1.86
   (R)-3-Hydroxybutanoyl-[acyl-carrier protein] + NADP ⇌ Acetoacetyl-ACP + NADPH  (cytosol)
   Genes: roa:Pd630_LPD03155 or our:CEQ07_08950 or our:CEQ07_11060 or gjf:M493_17165

14. 3-oxo-dodecanoyl-[acyl-carrier protein] synthase, EC 2.3.1.179, 2.3.1.180, 2.3.1.41
   Decanoyl-ACP + Malonyl-acyl-carrierprotein- ⇌ CO2 + 3-oxododecanoyl-acp + ACP  (cytosol)
   Genes: our:CEQ07_08940

15. 3-Oxo-Dodecanoyl-[Acyl-Carrier Protein] Reductase, EC 1.1.1.100, 2.3.1.85, 2.3.1.86
   D-3-Hydroxydodecanoyl-[acp] + NADP ⇌ 3-oxododecanoyl-acp + NADPH  (cytosol)
   Genes: roa:Pd630_LPD03155 or our:CEQ07_08950 or our:CEQ07_11060 or gjf:M493_17165

16. 3-Oxoacyl-[Acyl-Carrier-Protein] Synthase Homolog, EC 2.3.1.-, 2.3.1.179, 2.3.1.41
   H+ + hexadecanoyl-acp + Malonyl-acyl-carrierprotein- ⇌ 3-Oxostearoyl-[acp] + CO2 + ACP  (cytosol)
   Genes: our:CEQ07_08940

17. Acyl-Coenzyme A Ligase, EC 6.2.1.3
   Palmitate + ATP + CoA → Palmitoyl-CoA + PPi + AMP + H+  (cytosol)
   Genes: our:CEQ07_00455 or bgm:CAL15_20670 or dps:DP0555 or rpa:RPA3465 or vim:GWK91_01080 or pbut:DTO10_15100

18. C-acyltransferase(decarboxylating, oxoacyl- and enoyl-reducing), EC 1.3.1.9, 2.3.1.86
   Myristoyl-ACP + NAD ⇌ (2E)-Tetradecenoyl-[acp] + NADH + 2 H+  (cytosol)
   Genes: our:CEQ07_10805 or our:CEQ07_02455

19. C-acyltransferase(decarboxylating, oxoacyl- and enoyl-reducing and, EC 1.3.1.10, 2.3.1.85
   NADP + Myristoyl-ACP ⇌ NADPH + 2 H+ + (2E)-Tetradecenoyl-[acp]  (cytosol)
   Genes: our:CEQ07_10805 or our:CEQ07_02455

20. Fatty-Acid Synthase, EC 2.3.1.85, 2.3.1.86, 4.2.1.59
   HMA ⇌ H2O + (2E)-Tetradecenoyl-[acp]  (cytosol)
   Genes: our:CEQ07_05895

21. ACCOACr, EC 6.4.1.2
   ATP + Acetyl-CoA + H2CO3 → Malonyl-CoA + ADP + Phosphate + H+  (cytosol)
   Genes: our:CEQ07_07735 or our:CEQ07_01045 or our:CEQ07_01040 or our:CEQ07_08035

22. Fatty-Acid Synthase, EC 2.3.1.85, 2.3.1.86, 4.2.1.58
   (R)-3-Hydroxyoctanoyl-[acyl-carrier protein] ⇌ H2O + (2E)-Octenoyl-[acp]  (cytosol)
   Genes: our:CEQ07_05895

23. Enoyl-[Acyl-Carrier-Protein] Reductase (Nadph) (N-C8:0), EC 1.3.1.10, 1.3.1.39, 2.3.1.85
   (2E)-Octenoyl-[acp] + NADPH + H+ ⇌ Octanoyl-ACP + NADP  (cytosol)
   Genes: our:CEQ07_10805 or our:CEQ07_02455

24. Trans Oct-2-Enoyl-[Acp] Reductase, EC 1.3.1.9, 2.3.1.86
   NAD + Octanoyl-ACP ⇌ NADH + H+ + (2E)-Octenoyl-[acp]  (cytosol)
   Genes: our:CEQ07_10805 or our:CEQ07_02455

25. Fatty-Acid Synthase, EC 2.3.1.85, 2.3.1.86, 4.2.1.58
   D-3-Hydroxyhexanoyl-[acp] ⇌ H2O + (2E)-Hexenoyl-[acp]  (cytosol)
   Genes: our:CEQ07_05895

26. Enoyl-[Acyl-Carrier-Protein] Reductase (Nadph) (N-C6:0), EC 1.3.1.10, 1.3.1.39, 2.3.1.85
   (2E)-Hexenoyl-[acp] + NADPH + H+ ⇌ Hexanoyl-ACP + NADP  (cytosol)
   Genes: our:CEQ07_10805 or our:CEQ07_02455

27. Trans Hex-2-Enoyl-[Acp]-Reductase, EC 1.3.1.9, 2.3.1.86
   NAD + Hexanoyl-ACP ⇌ NADH + H+ + (2E)-Hexenoyl-[acp]  (cytosol)
   Genes: our:CEQ07_10805 or our:CEQ07_02455

28. Fatty-Acid Synthase, EC 2.3.1.85, 2.3.1.86, 4.2.1.58
   (R)-3-Hydroxydecanoyl-[acyl-carrier protein] ⇌ H2O + H+ + (2E)-Decenoyl-[acp]  (cytosol)
   Genes: our:CEQ07_05895

29. 2enoyl-acp reductase (c10:0), EC 1.3.1.9, 2.3.1.86
   Decanoyl-ACP + NAD ⇌ (2E)-Decenoyl-[acp] + NADH + 2 H+  (cytosol)
   Genes: our:CEQ07_10805 or our:CEQ07_02455

30. Enoyl-[Acyl-Carrier-Protein] Reductase (Nadph) (N-C10:0), EC 1.3.1.10, 2.3.1.85
   NADPH + 2 H+ + (2E)-Decenoyl-[acp] ⇌ NADP + Decanoyl-ACP  (cytosol)
   Genes: our:CEQ07_10805 or our:CEQ07_02455

31. Crotonoyl-[Acyl-Carrier-Protein] Hydratase, EC 4.2.1.58
   (R)-3-Hydroxybutanoyl-[acyl-carrier protein] ⇌ H2O + But-2-enoyl-[acyl-carrier protein]  (cytosol)
   Genes: our:CEQ07_05895

32. 2enoyl-acp reductase (c4:0), EC 1.3.1.9, 2.3.1.86
   Butyryl-ACP + NAD ⇌ But-2-enoyl-[acyl-carrier protein] + NADH + 2 H+  (cytosol)
   Genes: our:CEQ07_10805 or our:CEQ07_02455

33. Enoyl-[Acyl-Carrier-Protein] Reductase (Nadph) (N-C4:0), EC 1.3.1.10
   NADPH + 2 H+ + But-2-enoyl-[acyl-carrier protein] ⇌ NADP + Butyryl-ACP  (cytosol)
   Genes: our:CEQ07_10805 or our:CEQ07_02455

34. Fatty-Acid Synthase, EC 2.3.1.85, 2.3.1.86, 4.2.1.58
   D-3-Hydroxydodecanoyl-[acp] ⇌ H2O + (2E)-Dodecenoyl-[acp]  (cytosol)
   Genes: our:CEQ07_05895

35. Trans Dodec-2-Enoyl-[Acp] Reductase, EC 1.3.1.9, 2.3.1.86
   Dodecanoyl-ACP + NAD ⇌ (2E)-Dodecenoyl-[acp] + NADH + 2 H+  (cytosol)
   Genes: our:CEQ07_10805 or our:CEQ07_02455

36. Enoyl-[Acyl-Carrier-Protein] Reductase (Nadph) (N-C12:0), EC 1.3.1.10, 1.3.1.39, 2.3.1.85
   NADPH + 2 H+ + (2E)-Dodecenoyl-[acp] ⇌ NADP + Dodecanoyl-ACP  (cytosol)
   Genes: our:CEQ07_10805 or our:CEQ07_02455

37. Fatty-Acid Synthase, EC 2.3.1.85, 2.3.1.86, 4.2.1.61
   2 H+ + R-3-hydroxypalmitoyl-acyl-carrierprotein- ⇌ H2O + (2E)-Hexadecenoyl-[acp]  (cytosol)
   Genes: our:CEQ07_05895

38. Hexadecanoyl-[Acyl-Carrier Protein:Malonyl-Coa, EC 1.3.1.10, 2.3.1.85
   (2E)-Hexadecenoyl-[acp] + NADPH + H+ ⇌ hexadecanoyl-acp + NADP  (cytosol)
   Genes: our:CEQ07_10805 or our:CEQ07_02455

39. 2enoyl-acp reductase (c16:0), EC 1.3.1.9, 2.3.1.86
   NAD + hexadecanoyl-acp ⇌ NADH + H+ + (2E)-Hexadecenoyl-[acp]  (cytosol)
   Genes: our:CEQ07_10805 or our:CEQ07_02455